AGORA2 Coprobacillus sp D7: Histidine metabolism
Organism: Coprobacillus sp D7
11 reactions and 15 genes.

- ATP + 5-Phospho-alpha-D-ribose 1-diphosphate → Diphosphate + 1-(5-Phosphoribosyl)-ATP in the cytosol. ATP phosphoribosyltransferase (EC 2.4.2.17), encoded by 556270.3.peg.1082 and 556270.3.peg.1083.
- H2O + 1-(5-Phosphoribosyl)-ATP → H+ + Diphosphate + 1-(5-Phosphoribosyl)-AMP in the cytosol. phosphoribosyl-ATP pyrophosphatase (EC 3.6.1.31), encoded by 556270.3.peg.1089.
- H2O + 1-(5-Phosphoribosyl)-AMP → 1-(5-Phosphoribosyl)-5-[(5-phosphoribosylamino)methylideneamino]imidazole-4-carboxamide in the cytosol. phosphoribosyl-AMP cyclohydrolase (EC 3.5.4.19), encoded by 556270.3.peg.1089.
- 1-(5-Phosphoribosyl)-5-[(5-phosphoribosylamino)methylideneamino]imidazole-4-carboxamide ⇌ 5-[(5-phospho-1-deoxyribulos-1-ylamino)methylideneamino]-1-(5-phosphoribosyl)imidazole-4-carboxamide in the cytosol. 1-(5-phosphoribosyl)-5-[(5-phosphoribosylamino)methylideneamino)imidazole-4-carboxamide isomerase (EC 5.3.1.16), encoded by 556270.3.peg.1087.
- L-glutamine + 5-[(5-phospho-1-deoxyribulos-1-ylamino)methylideneamino]-1-(5-phosphoribosyl)imidazole-4-carboxamide → 5-Amino-1-(5-Phospho-D-ribosyl)imidazole-4-carboxamide + D-erythro-1-(Imidazol-4-yl)glycerol 3-phosphate + L-glutamate + H+ in the cytosol. Imidazole-glycerol-3-phosphate synthase (EC 2.4.2.-), encoded by 556270.3.peg.1086 and 556270.3.peg.1088.
- D-erythro-1-(Imidazol-4-yl)glycerol 3-phosphate → H2O + 3-(Imidazol-4-yl)-2-oxopropyl phosphate in the cytosol. imidazoleglycerol-phosphate dehydratase (EC 4.2.1.19), encoded by 556270.3.peg.1085.
- 2-Oxoglutarate + L-Histidinol phosphate ⇌ L-glutamate + 3-(Imidazol-4-yl)-2-oxopropyl phosphate in the cytosol. Histidinol-phosphate aminotransferase (EC 2.6.1.9), encoded by 556270.3.peg.2436.
- H2O + N-Formyl-L-glutamate ⇌ Formate + L-glutamate in the cytosol. Nforglu[c] amidohydrolase (EC 3.5.1.68), encoded by 556270.3.peg.1455.
- H2O + L-Histidinol phosphate → L-Histidinol + phosphate in the cytosol. histidinol-phosphatase (EC 3.1.3.15), encoded by 556270.3.peg.1090 or 556270.3.peg.1470 or 556270.3.peg.254 or 556270.3.peg.2696 or 556270.3.peg.3202.
- L-Histidinol + NAD+ ⇌ H+ + L-Histidinal + NADH in the cytosol. L-histidinol:NAD+ oxidoreductase, encoded by 556270.3.peg.1084.
- H2O + L-Histidinal + NAD+ → 2 H+ + L-histidine + NADH in the cytosol. L-histidinal:NAD+ oxidoreductase, encoded by 556270.3.peg.1084.